Gut microbiome atlas model msp_0651: Aminoacyl-tRNA biosynthesis
Organism: Prevotella sp. Marseille-P4119 (metagenomic species pangenome msp_0651)
18 reactions.
The model file names no subsystems; reactions are grouped by the subsystem or pathway that their identifiers have in BiGG, VMH, KEGG or MetaCyc, so a group may be only a fragment of its pathway.

1. L-Tyrosine:tRNA(Tyr) ligase (AMP-forming) (rxn06280), EC 6.1.1.1
   ATP + H+ + L-Tyrosine + tRNA(Tyr) → PPi + AMP + L-Tyrosyl-tRNA(Tyr)  (cytosol)

2. L-Alanine:tRNA(Ala) ligase (AMP-forming) (rxn06300), EC 6.1.1.7
   ATP + L-Alanine + H+ + tRNA(Ala) → PPi + AMP + L-Alanyl-tRNA  (cytosol)

3. L-Arginine:tRNA(Arg) ligase (AMP-forming) (rxn06432), EC 6.1.1.19
   ATP + L-Arginine + H+ + tRNA(Arg) → PPi + AMP + L-Arginyl-tRNA  (cytosol)

4. L-Asparagine:tRNA(Asn) ligase (AMP-forming) (rxn06434), EC 6.1.1.22
   ATP + H+ + L-Asparagine + tRNA(Asn) → PPi + AMP + Asn-tRNA(Asn)  (cytosol)

5. L-Cysteine:tRNA(Cys) ligase (AMP-forming) (rxn06435), EC 6.1.1.16
   ATP + H+ + L-Cysteine + tRNA(Cys) → PPi + AMP + L-Cysteinyl-tRNA(Cys)  (cytosol)

6. L-Glutamine:tRNA(Gln) ligase (AMP-forming) (rxn06437), EC 6.1.1.18
   ATP + L-Glutamine + H+ + tRNA(Gln) → PPi + AMP + Gln-tRNA(Gln)  (cytosol)

7. Glycine:tRNA(Gly) ligase (AMP-forming) (rxn06438), EC 6.1.1.14
   ATP + Glycine + H+ + tRNA(Gly) → PPi + AMP + Glycyl-tRNA(Gly)  (cytosol)

8. L-Histidine:tRNA(His) ligase (AMP-forming) (rxn06439), EC 6.1.1.21
   ATP + H+ + L-Histidine + tRNA(His) → PPi + AMP + L-Histidyl-tRNA(His)  (cytosol)

9. L-Isoleucine:tRNA(Ile) ligase (AMP-forming) (rxn06440), EC 6.1.1.5
   ATP + H+ + L-Isoleucine + tRNA(Ile) → PPi + AMP + L-Isoleucyl-tRNA(Ile)  (cytosol)

10. L-Leucine:tRNA(Leu) ligase (AMP-forming) (rxn06441), EC 6.1.1.4
   ATP + H+ + L-Leucine + tRNA(Leu) → PPi + AMP + L-Leucyl-tRNA  (cytosol)

11. L-Methionine:tRNAMet ligase (AMP-forming) (rxn06443), EC 6.1.1.10
   ATP + L-Methionine + H+ + tRNA(Met) → PPi + AMP + L-Methionyl-tRNA  (cytosol)

12. L-Phenylalanine:tRNA(Ala) ligase (AMP-forming) (rxn06444), EC 6.1.1.20
   ATP + L-Phenylalanine + H+ + tRNA(Phe) → PPi + AMP + L-Phenylalanyl-tRNA(Phe)  (cytosol)

13. L-Proline:tRNA(Pro) ligase (AMP-forming) (rxn06445), EC 6.1.1.15
   ATP + H+ + L-Proline + tRNA(Pro) → PPi + AMP + L-Prolyl-tRNA(Pro)  (cytosol)

14. L-Serine:tRNA(Ser) ligase (AMP-forming) (rxn06446), EC 6.1.1.11
   ATP + L-Serine + tRNA(Ser) → PPi + AMP + L-Seryl-tRNA(Ser)  (cytosol)

15. L-Threonine:tRNA(Thr) ligase (AMP-forming) (rxn06447), EC 6.1.1.3
   ATP + L-Threonine + tRNA(Thr) → PPi + AMP + L-Threonyl-tRNA(Thr)  (cytosol)

16. L-Tryptophan -tRNA(Trp) ligase (AMP-forming) (rxn06448), EC 6.1.1.2
   ATP + L-Tryptophan + H+ + tRNA(Trp) → PPi + AMP + L-Tryptophanyl-tRNA(Trp)  (cytosol)

17. L-Valine:tRNAVal ligase (AMP-forming) (rxn06449), EC 6.1.1.9
   ATP + H+ + L-Valine + tRNA(Val) → PPi + AMP + L-Valyl-tRNA(Val)  (cytosol)

18. L-Aspartate:tRNA(Asp) ligase (AMP-forming) (rxn06936), EC 6.1.1.12, 6.1.1.23
   ATP + L-Aspartate + H+ + tRNA(Asp) → PPi + AMP + L-Aspartyl-tRNA(Asp)  (cytosol)